Achromobacter xylosoxidans GCA_022488515.1 (cristalzucsd/Achromobacter_xylosoxidans), a genome-scale metabolic model of Achromobacter xylosoxidans: subsystems with one or two reactions
The model file names no subsystems; reactions are grouped by the subsystem or pathway that their identifiers have in BiGG, VMH, KEGG or MetaCyc, so a group may be only a fragment of its pathway.

1. HCO3 equilibration reaction, EC 4.2.1.1
   H2O + CO2 <-> H+ + Bicarbonate  (cytoplasm)
   Genes: G_MCH4572047__46__1 or G_MCH4575958__46__1
Subsystem: Butanoate metabolism

1. Uricase, EC 1.7.3.3
   O2 + 2 H2O + Urate -> Hydrogen peroxide + CO2 + Allantoin  (cytoplasm)
   Genes: G_MCH4574761__46__1
Subsystem: Nucleotides and nucleic acids

1. Superoxide dismutase, EC 1.15.1.1
   2 H+ + 2 Superoxide anion -> O2 + Hydrogen peroxide  (cytoplasm)
   Genes: G_MCH4577758__46__1 or G_MCH4577758__46__1 or G_MCH4571726__46__1 or G_MCH4572010__46__1
2. Catalase, EC 1.11.1.21, 1.11.1.6
   2 Hydrogen peroxide -> O2 + 2 H2O  (cytoplasm)
   Genes: G_MCH4573691__46__1 or G_MCH4573946__46__1 or G_MCH4573946__46__1 or G_MCH4573456__46__1 or G_MCH4573456__46__1
Subsystem: ROS Detoxification

1. Choline dehydrogenase, EC 1.1.1.1
   NAD+ + Choline -> H+ + Betaine aldehyde + NADH  (cytoplasm)
   Genes: G_MCH4576258__46__1 or G_MCH4575111__46__1 or G_MCH4575223__46__1
Subsystem: Other Amino Acid Metabolism

1. Trans-aconitate methyltransferase, EC 2.1.1.144
   S-Adenosyl-L-methionine + Trans-Aconitate -> S-Adenosyl-L-homocysteine + E-3-carboxy-2-pentenedioate 6-methyl ester  (cytoplasm)
   Genes: G_MCH4575659__46__1
2. Aconitate isomerase (spontaneous), EC 5.3.3.7
   Trans-Aconitate <-> Cis-Aconitate  (cytoplasm)
   Genes: none (spontaneous)
Subsystem: Alternate Carbon

1. ATP maintenance requirement, EC 3.6.1.5, 3.6.3.34, 3.6.3.20, 3.6.3.53, 3.6.3.8, 3.6.3.32, 3.6.4.12, 3.6.3.48, 3.6.3.40, 3.6.3.9, 3.6.3.23, 3.6.3.22, 3.6.3.54, 3.6.3.1, 3.6.1.8, 3.6.3.29, 3.6.3.17, 3.6.3.50, 3.6.3.39, 3.6.3.19, 3.6.3.4, 3.6.3.35, 3.6.3.16, 3.6.4.4, 3.6.3.37, 3.6.4.8, 3.6.3.31, 3.6.3.6, 3.6.4.5, 3.6.3.52, 3.6.3.2, 3.6.3.14, 3.6.3.51, 3.6.3.25, 3.6.3.38, 3.6.3.33, 3.6.3.43, 3.6.4.10, 3.6.4.13, 3.6.3.3, 3.6.3.10, 3.6.3.24, 3.6.3.44, 3.6.3.15, 3.6.3.5, 3.6.1.3, 3.6.1.15, 3.6.4.2, 3.6.4.3, 3.6.3.42, 3.6.3.11, 3.6.3.28, 3.6.3.30, 3.6.4.1, 3.6.4.11, 3.6.3.47, 3.6.4.6, 3.6.3.36, 3.6.3.21, 3.6.3.12, 3.6.3.18, 3.6.3.26, 3.6.3.27, 3.6.3.7, 3.6.4.9, 3.6.4.7, 3.6.3.46, 3.6.3.41, 3.6.3.49
   ATP + H2O -> H+ + ADP + Phosphate  (cytoplasm)
2. Nucleoside-triphosphatase (ATP), EC 3.6.1.5, 3.6.3.34, 3.6.3.20, 3.6.3.53, 3.6.3.8, 3.6.3.32, 3.6.4.12, 3.6.3.48, 3.6.3.40, 3.6.3.9, 3.6.3.23, 3.6.3.22, 3.6.3.54, 3.6.3.1, 3.6.1.8, 3.6.3.29, 3.6.3.17, 3.6.3.50, 3.6.3.39, 3.6.3.19, 3.6.3.4, 3.6.3.35, 3.6.3.16, 3.6.4.4, 3.6.3.37, 3.6.4.8, 3.6.3.31, 3.6.3.6, 3.6.4.5, 3.6.3.52, 3.6.3.2, 3.6.3.14, 3.6.3.51, 3.6.3.25, 3.6.3.38, 3.6.3.33, 3.6.3.43, 3.6.4.10, 3.6.4.13, 3.6.3.3, 3.6.3.10, 3.6.3.24, 3.6.3.44, 3.6.3.15, 3.6.3.5, 3.6.1.3, 3.6.1.15, 3.6.4.2, 3.6.4.3, 3.6.3.42, 3.6.3.11, 3.6.3.28, 3.6.3.30, 3.6.4.1, 3.6.4.11, 3.6.3.47, 3.6.4.6, 3.6.3.36, 3.6.3.21, 3.6.3.12, 3.6.3.18, 3.6.3.26, 3.6.3.27, 3.6.3.7, 3.6.4.9, 3.6.4.7, 3.6.3.46, 3.6.3.41, 3.6.3.49
   ATP + H2O -> H+ + ADP + Phosphate  (cytoplasm)
   Genes: G_MCH4574173__46__1 or G_MCH4577224__46__1
Subsystem: Biomass and maintenance functions

1. Selenophosphate synthase, EC 2.7.9.3
   ATP + H2O + Selenide -> Phosphate + AMP + Selenophosphate  (cytoplasm)
   Genes: G_MCH4576568__46__1
Subsystem: Selenoamino acid metabolism

1. Hydrogen peroxide reductase (thioredoxin), EC 1.11.1.15, 1.11.1.16
   Hydrogen peroxide + Reduced thioredoxin -> Oxidized thioredoxin + 2 H2O  (cytoplasm)
   Genes: (G_MCH4576286__46__1 and G_MCH4576287__46__1) or G_MCH4572633__46__1 or G_MCH4575991__46__1 or G_MCH4577347__46__1 or G_MCH4571754__46__1 or G_MCH4572451__46__1
Subsystem: Cofactor and Prosthetic Group Metabolism

1. Flavodoxin reductase (NADPH)
   2 Flavodoxin semi oxidized + NADPH -> 2 Flavodoxin reduced + H+ + NADP+  (cytoplasm)
   Genes: G_MCH4574308__46__1
Subsystem: Iron uptake and metabolism

1. 3-oxoadipyl-CoA thiolase, EC 2.3.1.16, 2.3.1.174
   3-Oxoadipyl-CoA + CoA -> Acetyl-CoA + Succinyl-CoA  (cytoplasm)
   Genes: G_MCH4575578__46__1 or G_MCH4576936__46__1 or G_MCH4576972__46__1 or G_MCH4576237__46__1 or G_MCH4571792__46__1 or G_MCH4571799__46__1 or G_MCH4573532__46__1 or G_MCH4573528__46__1 or G_MCH4572143__46__1 or G_MCH4571729__46__1
Subsystem: Benzoate degradation

1. Hydroxymethylglutaryl-CoA lyase, EC 4.1.3.4
   Hydroxymethylglutaryl CoA -> Acetyl-CoA + Acetoacetate  (cytoplasm)
   Genes: G_MCH4577840__46__1
Subsystem: Terpenoid backbone biosynthesis

1. Cyanide sulfurtransferase, EC 2.8.1.1
   Hydrogen cyanide + Thiosulfate -> Thiocyanate + H+ + Sulfite  (cytoplasm)
   Genes: G_MCH4576917__46__1 or G_MCH4572103__46__1
Subsystem: Sulfite metabolism

1. Acid phosphatase (FMN), EC 3.1.3.102, 3.1.3.2
   H2O + FMN -> Phosphate + Riboflavin  (cytoplasm)
   Genes: G_MCH4576180__46__1
Subsystem: Riboflavin metabolism

1. Betaine-aldehyde dehydrogenase, EC 1.2.1.8
   NADP+ + H2O + Betaine aldehyde -> 2 H+ + Glycine betaine + NADPH  (cytoplasm)
   Genes: G_MCH4574853__46__1
Subsystem: Alternate Carbon and Nitrogen source, Amines and Polyamines Metabolism

1. Betaine-aldehyde dehydrogenase, EC 1.2.1.8
   NAD+ + H2O + Betaine aldehyde -> 2 H+ + Glycine betaine + NADH  (cytoplasm)
   Genes: G_MCH4574853__46__1
Subsystem: Glycine, serine and threonine metabolism

1. Glutathione peridoxase, EC 1.11.1.9
   2 Reduced glutathione + Hydrogen peroxide -> 2 H2O + Oxidized glutathione  (cytoplasm)
   Genes: G_MCH4575991__46__1
Subsystem: Glutathione metabolism